Citric Acid Cycle in Eubacterium sulci ATCC 35585
Subsystem of EMBL GEMs Eubacterium sulci ATCC 35585, a genome-scale metabolic model of Eubacterium sulci ATCC 35585. It holds 7 reactions and 8 genes.
The model file names no subsystems; reactions are grouped by the subsystem or pathway that their identifiers have in BiGG, VMH, KEGG or MetaCyc, so a group may be only a fragment of its pathway.

1. Fumarase, EC 4.2.1.2
   Fumarate + H2O <=> L-Malate  (cytosol)
   Genes: WP_034812294.1 and WP_034812296.1

2. Malate dehydrogenase, EC 1.1.1.37
   L-Malate + NAD+ <=> H+ + NADH + Oxaloacetate  (cytosol)
   Genes: WP_050330473.1

3. Citrate synthase, EC 2.3.3.3
   Acetyl-CoA + H2O + Oxaloacetate => Citrate + CoA + H+  (cytosol)
   Genes: WP_034811312.1

4. Aconitase, EC 4.2.1.3
   Citrate <=> Isocitrate  (cytosol)
   Genes: WP_034811315.1

5. Aconitase (half-reaction B, Isocitrate hydro-lyase), EC 4.2.1.3
   Cis-Aconitate + H2O <=> Isocitrate  (cytosol)
   Genes: WP_034811315.1

6. Aconitase (half-reaction A, Citrate hydro-lyase), EC 4.2.1.3
   Citrate <=> Cis-Aconitate + H2O  (cytosol)
   Genes: WP_034811315.1

7. Citrate lyase, EC 4.1.3.6
   Citrate => Acetate + Oxaloacetate  (cytosol)
   Genes: WP_034812299.1 and WP_034812302.1 and WP_050330323.1